One subsystem of AGORA2 Escherichia coli 4 1 47FAA, a genome-scale metabolic model of Escherichia coli 4 1 47FAA, version 2.01: 13 reactions and 12 genes.

1. adenylsuccinate lyase, EC 4.3.2.2
   N6-(1,2-Dicarboxyethyl)-AMP <-> AMP + Fumarate  (cytosol)
   Genes: HMPREF0986_05214
   Rhea 16856; KEGG R01083; MetaNetX MNXR95493

2. adenylosuccinate lyase, EC 4.3.2.2
   (S)-2-[5-Amino-1-(5-phospho-D-ribosyl)imidazole-4-carboxamido]succinate <-> 5-Amino-1-(5-Phospho-D-ribosyl)imidazole-4-carboxamide + Fumarate  (cytosol)
   Genes: HMPREF0986_05214
   MetaNetX MNXR95494

3. Phosphoribosylaminoimidazolecarboxamide Formyltransferase, EC 2.1.2.3
   10-Formyltetrahydrofolate + 5-Amino-1-(5-Phospho-D-ribosyl)imidazole-4-carboxamide <-> 5-Formamido-1-(5-phospho-D-ribosyl)imidazole-4-carboxamide + 5,6,7,8-Tetrahydrofolate  (cytosol)
   Genes: 1127356.4.5387_12.peg
   Rhea 22195; KEGG R04560; MetaNetX MNXR95639

4. IMP Cyclohydrolase, EC 2.1.2.3, 3.5.4.10
   H2O + IMP <-> 5-Formamido-1-(5-phospho-D-ribosyl)imidazole-4-carboxamide  (cytosol)
   Genes: 1127356.4.5387_12.peg
   Rhea 18448; KEGG R01127; MetaNetX MNXR100783

5. Glutamine Phosphoribosyldiphosphate Amidotransferase, EC 2.4.2.14
   L-glutamine + H2O + 5-Phospho-alpha-D-ribose 1-diphosphate -> L-glutamate + Diphosphate + 5-Phospho-beta-D-ribosylamine  (cytosol)
   Genes: 1127356.4.3830.peg
   Rhea 14908; KEGG R01072; MetaNetX MNXR100287

6. phosphoribosylglycinamide synthetase, EC 6.3.4.13
   ATP + Glycine + 5-Phospho-beta-D-ribosylamine -> ADP + N1-(5-Phospho-D-ribosyl)glycinamide + H+ + phosphate  (cytosol)
   Genes: 1127356.4.5386.peg
   MetaNetX MNXR69784

7. phosphoribosylglycinamide formyltransferase, irreversible, EC 2.1.2.2
   10-Formyltetrahydrofolate + N1-(5-Phospho-D-ribosyl)glycinamide -> N2-Formyl-N1-(5-phospho-D-ribosyl)glycinamide + H+ + 5,6,7,8-Tetrahydrofolate  (cytosol)
   Genes: 1127356.4.3150_3.peg or 1127356.4.4885_4.peg
   MetaNetX MNXR2551

8. Phosphoribosylformylglycinamidine Synthase, EC 6.3.5.3
   ATP + N2-Formyl-N1-(5-phospho-D-ribosyl)glycinamide + L-glutamine + H2O -> ADP + 2-(Formamido)-N1-(5-phospho-D-ribosyl)acetamidine + L-glutamate + H+ + phosphate  (cytosol)
   Genes: 1127356.4.3224_5_6.peg or 1127356.4.3224_5_6.peg
   MetaNetX MNXR103165

9. phosphoribosylaminoimidazole synthase, EC 6.3.3.1
   ATP + 2-(Formamido)-N1-(5-phospho-D-ribosyl)acetamidine -> ADP + 5-amino-1-(5-phospho-D-ribosyl)imidazole + 2 H+ + phosphate  (cytosol)
   Genes: 1127356.4.3149_8.peg
   MetaNetX MNXR103157

10. Phosphoribosylaminoimidazole carboxylase, EC 4.1.1.21
   5-amino-1-(5-phospho-D-ribosyl)imidazole + ATP + Bicarbonate -> 5-amino-1-(5-phospho-D-ribosyl)imidazole-4-carboxylate + ADP + H+ + phosphate  (cytosol)
   Genes: 1127356.4.325_9.peg
   MetaNetX MNXR79878

11. phosphoribosylaminoimidazolesuccinocarboxamide synthase, EC 6.3.2.6
   5-amino-1-(5-phospho-D-ribosyl)imidazole-4-carboxylate + L-aspartate + ATP -> (S)-2-[5-Amino-1-(5-phospho-D-ribosyl)imidazole-4-carboxamido]succinate + ADP + H+ + phosphate  (cytosol)
   Genes: 1127356.4.3123_10.peg
   MetaNetX MNXR103158

12. GAR transformylase-T, EC 2.1.2.-
   ATP + Formate + N1-(5-Phospho-D-ribosyl)glycinamide -> ADP + N2-Formyl-N1-(5-phospho-D-ribosyl)glycinamide + H+ + phosphate  (cytosol)
   Genes: HMPREF0986_04719
   MetaNetX MNXR2552

13. Insosine Kinase, EC 2.7.1.73
   ATP + Inosine -> ADP + H+ + IMP  (cytosol)
   Genes: HMPREF0986_00249
   Rhea 21143; KEGG R01131; MetaNetX MNXR100845

Subsystem: Purine synthesis